One subsystem of Mada85 (Talon-Jost/SynCom), a genome-scale metabolic model of an organism or community that the file does not name: 21 reactions and 10 genes.

- 2 Acetyl-CoA ⇌ CoA + Acetoacetyl-CoA in the cytosol. Acetyl-CoA:acetyl-CoA C-acetyltransferase (EC 2.3.1.16, 2.3.1.9), encoded by gnl_DSMZ_unitig_0_quiver_consensus_118994_117825 or gnl_DSMZ_unitig_0_quiver_consensus_1453431_1452274 or gnl_DSMZ_unitig_0_quiver_consensus_1499749_1500939 or gnl_DSMZ_unitig_0_quiver_consensus_3282040_3280847 or gnl_DSMZ_unitig_0_quiver_consensus_40658_41860 or gnl_DSMZ_unitig_0_quiver_consensus_521762_522949. KEGG R00238; MetaNetX MNXR95194.
- NAD + (S)-3-Hydroxybutyryl-CoA ⇌ H+ + NADH + Acetoacetyl-CoA in the cytosol. (S)-3-Hydroxybutanoyl-CoA:NAD+ oxidoreductase (EC 1.1.1.35), encoded by gnl_DSMZ_unitig_0_quiver_consensus_3280824_3278668 or gnl_DSMZ_unitig_0_quiver_consensus_41899_44052. KEGG R01975; MetaNetX MNXR100541.
- Acetyl-CoA + Butyryl-CoA ⇌ CoA + 3-Oxohexanoyl-CoA in the cytosol. butanoyl-CoA:acetyl-CoA C-butanoyltransferase (EC 2.3.1.9, 2.3.1.16), encoded by gnl_DSMZ_unitig_0_quiver_consensus_1499749_1501008 or gnl_DSMZ_unitig_0_quiver_consensus_2292460_2293506. KEGG R01177; MetaNetX MNXR95196.
- NAD + (S)-Hydroxyhexanoyl-CoA ⇌ H+ + NADH + 3-Oxohexanoyl-CoA in the cytosol. (S)-Hydroxyhexanoyl-CoA:NAD+ oxidoreductase (EC 1.1.1.35), encoded by gnl_DSMZ_unitig_0_quiver_consensus_3280824_3278668 or gnl_DSMZ_unitig_0_quiver_consensus_41899_44052. KEGG R04748; MetaNetX MNXR100543.
- NAD + (S)-3-Hydroxyhexadecanoyl-CoA ⇌ H+ + NADH + 3-Oxopalmitoyl-CoA in the cytosol. (S)-3-Hydroxyhexadecanoyl-CoA:NAD+ oxidoreductase (EC 1.1.1.35), encoded by gnl_DSMZ_unitig_0_quiver_consensus_3280824_3278668 or gnl_DSMZ_unitig_0_quiver_consensus_41899_44052. KEGG R04737; MetaNetX MNXR100548.
- NAD + (S)-3-Hydroxydodecanoyl-CoA ⇌ H+ + NADH + 3-Oxododecanoyl-CoA in the cytosol. (S)-3-Hydroxydodecanoyl-CoA:NAD+ oxidoreductase (EC 1.1.1.35), encoded by gnl_DSMZ_unitig_0_quiver_consensus_3280824_3278668 or gnl_DSMZ_unitig_0_quiver_consensus_41899_44052. KEGG R04741; MetaNetX MNXR100546.
- NAD + (S)-Hydroxydecanoyl-CoA ⇌ H+ + NADH + 3-Oxodecanoyl-CoA in the cytosol. (S)-Hydroxydecanoyl-CoA:NAD+ oxidoreductase (EC 1.1.1.35), encoded by gnl_DSMZ_unitig_0_quiver_consensus_3280824_3278668 or gnl_DSMZ_unitig_0_quiver_consensus_41899_44052. KEGG R04743; MetaNetX MNXR100545.
- NAD + (S)-Hydroxyoctanoyl-CoA ⇌ H+ + NADH + 3-Oxooctanoyl-CoA in the cytosol. (S)-Hydroxyoctanoyl-CoA:NAD+ oxidoreductase (EC 1.1.1.35), encoded by gnl_DSMZ_unitig_0_quiver_consensus_3280824_3278668 or gnl_DSMZ_unitig_0_quiver_consensus_41899_44052. KEGG R04745; MetaNetX MNXR100544.
- NAD + 3alpha,7alpha,24-Trihydroxy-5beta-cholestanoyl-CoA ⇌ H+ + NADH + 3alpha,7alpha-Dihydroxy-5beta-24-oxocholestanoyl-CoA in the cytosol. 3alpha,7alpha,24-trihydroxy-5beta-cholestanoyl-CoA:NAD+ oxidoreductase (EC 1.1.1.35), encoded by gnl_DSMZ_unitig_0_quiver_consensus_3280824_3278668 or gnl_DSMZ_unitig_0_quiver_consensus_41899_44052. KEGG R04810; MetaNetX MNXR109134.
- NAD + 3alpha,7alpha,12alpha,24-Tetrahydroxy-5beta-cholestanoyl-CoA ⇌ H+ + NADH + 3alpha,7alpha,12alpha-Trihydroxy-5beta-24-oxocholestanoyl-CoA in the cytosol. 3alpha,7alpha,12alpha,24-tetrahydroxy-5beta-cholestanoyl-CoA:NAD+ oxidoreductase (EC 1.1.1.35), encoded by gnl_DSMZ_unitig_0_quiver_consensus_3280824_3278668 or gnl_DSMZ_unitig_0_quiver_consensus_41899_44052. KEGG R04812; MetaNetX MNXR109136.
- NAD + (24R,25R)-3alpha,7alpha,12alpha,24-Tetrahydroxy-5beta-cholestan-26- oyl-CoA ⇌ H+ + NADH + 3alpha,7alpha,12alpha-Trihydroxy-5beta-24-oxocholestanoyl-CoA in the cytosol. 3alpha,7alpha,12alpha,24-tetrahydroxy-5beta-cholestanoyl-CoA:NAD+ oxidoreductase (EC 1.1.1.35), encoded by gnl_DSMZ_unitig_0_quiver_consensus_3280824_3278668 or gnl_DSMZ_unitig_0_quiver_consensus_41899_44052.
- NAD + (Hydroxymethylphenyl)succinyl-CoA ⇌ H+ + NADH + Benzoylsuccinyl-CoA in the cytosol. (3S)-3-Hydroxyacyl-CoA:NAD+ oxidoreductase (EC 1.1.1.35), encoded by gnl_DSMZ_unitig_0_quiver_consensus_3280824_3278668 or gnl_DSMZ_unitig_0_quiver_consensus_41899_44052. KEGG R05575; MetaNetX MNXR109693.
- H+ + NADH + 3-Oxoadipyl-CoA → NAD + (3S)-3-Hydroxyadipyl-CoA in the cytosol. (S)-3-hydroxyacyl-CoA:NAD+ oxidoreductase (EC 1.1.1.35), encoded by gnl_DSMZ_unitig_0_quiver_consensus_3280824_3278668 or gnl_DSMZ_unitig_0_quiver_consensus_41899_44052. KEGG R06941; MetaNetX MNXR100555.
- NAD + (S)-3-Hydroxyacyl-CoA ⇌ H+ + NADH + 3-Oxoacyl-CoA in the cytosol. (3S)-3-Hydroxyacyl-CoA:NAD+ oxidoreductase (EC 1.1.1.35), encoded by gnl_DSMZ_unitig_0_quiver_consensus_3280824_3278668 or gnl_DSMZ_unitig_0_quiver_consensus_41899_44052. KEGG R01778; MetaNetX MNXR100551.
- H+ + NADH + 3-Oxotetradecanoyl-CoA → NAD + (S)-3-Hydroxytetradecanoyl-CoA in the cytosol. (S)-3-Hydroxytetradecanoyl-CoA:NAD+ oxidoreductase (EC 1.1.1.35), encoded by gnl_DSMZ_unitig_0_quiver_consensus_3280824_3278668 or gnl_DSMZ_unitig_0_quiver_consensus_41899_44052. KEGG R04739; MetaNetX MNXR100547.
- NAD + 3-Hydroxy-OPC8-CoA ⇌ H+ + NADH + 3-Oxo-OPC8-CoA in the cytosol. rxn07680 (EC 1.1.1.35), encoded by gnl_DSMZ_unitig_0_quiver_consensus_3280824_3278668 or gnl_DSMZ_unitig_0_quiver_consensus_41899_44052. KEGG R07890; MetaNetX MNXR111473.
- NAD + 3-Hydroxy-OPC6-CoA ⇌ H+ + NADH + 3-Oxo-OPC6-CoA in the cytosol. rxn07684 (EC 1.1.1.35), encoded by gnl_DSMZ_unitig_0_quiver_consensus_3280824_3278668 or gnl_DSMZ_unitig_0_quiver_consensus_41899_44052. KEGG R07894; MetaNetX MNXR111477.
- NAD + 3-Hydroxy-OPC4-CoA ⇌ H+ + NADH + 3-Oxo-OPC4-CoA in the cytosol. rxn07688 (EC 1.1.1.35), encoded by gnl_DSMZ_unitig_0_quiver_consensus_3280824_3278668 or gnl_DSMZ_unitig_0_quiver_consensus_41899_44052. KEGG R07898; MetaNetX MNXR111481.
- NAD + 3-Hydroxy-5-methylhex-4-enoyl-CoA ⇌ H+ + NADH + 5-Methyl-3-oxo-4-hexenoyl-CoA in the cytosol. 3-hydroxy-5-methylhex-4-enoyl-CoA:NAD+ oxidoreductase (EC 1.1.1.35), encoded by gnl_DSMZ_unitig_0_quiver_consensus_3280824_3278668 or gnl_DSMZ_unitig_0_quiver_consensus_41899_44052. KEGG R08094; MetaNetX MNXR111673.
- NAD + (S)-3-Hydroxyoctadecanoyl-CoA → H+ + NADH + 3-Oxostearoyl-CoA in the cytosol. 3-hydroxyacyl-CoA dehydrogenase (3-oxooctadecanoyl-CoA) (EC 1.1.1.35), encoded by gnl_DSMZ_unitig_0_quiver_consensus_3280824_3278668 or gnl_DSMZ_unitig_0_quiver_consensus_41899_44052.
- NAD + (2R)-3-hydroxy-2-methylpropanoate ⇌ H+ + NADH + (2S)-2-methyl-3-oxopropanoate in the cytosol. 3-Hydroxy-2-methylpropanoate:NAD+ oxidoreductase (EC 1.1.1.35), encoded by gnl_DSMZ_unitig_0_quiver_consensus_3280824_3278668 or gnl_DSMZ_unitig_0_quiver_consensus_41899_44052.

Subsystem: methyl tert-butyl ether degradation